One subsystem of bin39_SPAdes_re-assembly_contigs.fa_assembly.RAST.mdl (vicru93/Community-scale-metabolic-modelling-in-AD), a genome-scale metabolic model of an organism or community that the file does not name: 9 reactions and 11 genes.
The model file names no subsystems; reactions are grouped by the subsystem or pathway that their identifiers have in BiGG, VMH, KEGG or MetaCyc, so a group may be only a fragment of its pathway.

1. 2-amino-4-hydroxy-6-hydroxymethyl-7,8-dihydropteridine-diphosphate:4-aminobenzoate 2-amino-4-hydroxydihydropteridine-6-methenyltransferase, EC 2.5.1.15
   ABEE + 2-Amino-4-hydroxy-6-hydroxymethyl-7-8-dihydropteridinediphosphate → PPi + H+ + Dihydropteroate  (cytosol)
   Genes: bin39_SPAdes_re-assembly_contigs.fa_assembly.RAST.CDS.679 and bin39_SPAdes_re-assembly_contigs.fa_assembly.RAST.CDS.679_mRNA

2. 2-amino-4-hydroxy-6-hydroxymethyl-7,8-dihydropteridine:4-aminobenzoate 2-amino-4-hydroxydihydropteridine-6-methenyltransferase, EC 2.5.1.15
   ABEE + 6-hydroxymethyl dihydropterin ⇌ H2O + Dihydropteroate  (cytosol)
   Genes: bin39_SPAdes_re-assembly_contigs.fa_assembly.RAST.CDS.679 and bin39_SPAdes_re-assembly_contigs.fa_assembly.RAST.CDS.679_mRNA

3. chorismate:L-glutamine aminotransferase, EC 2.6.1.85
   L-Glutamine + Chorismate ⇌ L-Glutamate + ADC  (cytosol)
   Genes: bin39_SPAdes_re-assembly_contigs.fa_assembly.RAST.CDS.1280

4. GTP 8,9-hydrolase, EC 3.5.4.16
   H2O + GTP → Formamidopyrimidine nucleoside triphosphate  (cytosol)
   Genes: bin39_SPAdes_re-assembly_contigs.fa_assembly.RAST.CDS.1573

5. formamidopyrimidine nucleoside triphosphate amidohydrolase, EC 3.5.4.16
   H2O + Formamidopyrimidine nucleoside triphosphate ⇌ Formate + H+ + 2,5-Diaminopyrimidine nucleoside triphosphate  (cytosol)
   Genes: bin39_SPAdes_re-assembly_contigs.fa_assembly.RAST.CDS.1573

6. 2,5-Diaminopyrimidine nucleoside triphosphate mutase, EC 3.5.4.16
   2,5-Diaminopyrimidine nucleoside triphosphate ⇌ 2,5-Diamino-6-(5'-triphosphoryl-3',4'-trihydroxy-2'-oxopentyl)- amino-4-oxopyrimidine  (cytosol)
   Genes: bin39_SPAdes_re-assembly_contigs.fa_assembly.RAST.CDS.1573 or (bin39_SPAdes_re-assembly_contigs.fa_assembly.RAST.CDS.1090_mRNA and bin39_SPAdes_re-assembly_contigs.fa_assembly.RAST.CDS.1090)

7. 2-Amino-4-hydroxy-6-(erythro-1,2,3-trihydroxypropyl) dihydropteridine triphosphate hydrolase, EC 3.5.4.16
   2,5-Diamino-6-(5'-triphosphoryl-3',4'-trihydroxy-2'-oxopentyl)- amino-4-oxopyrimidine → H2O + 7,8-Dihydroneopterin 3'-triphosphate  (cytosol)
   Genes: bin39_SPAdes_re-assembly_contigs.fa_assembly.RAST.CDS.1573

8. 2-Amino-4-hydroxy-6-(erythro-1,2,3-trihydroxypropyl) dihydropteridine triphosphate phosphohydrolase (alkaline optimum), EC 3.1.3.1
   3 H2O + 7,8-Dihydroneopterin 3'-triphosphate → 3 Phosphate + 3 H+ + Dihydroneopterin  (cytosol)
   Genes: bin39_SPAdes_re-assembly_contigs.fa_assembly.RAST.CDS.1096 and bin39_SPAdes_re-assembly_contigs.fa_assembly.RAST.CDS.1096_mRNA and bin39_SPAdes_re-assembly_contigs.fa_assembly.RAST.CDS.543

9. 6-carboxy-5,6,7,8-tetrahydropterin ammonia-lyase, EC 4.3.99.3
   H+ + 2-amino-4-oxo-3,4,5,6,7,8-hexahydropteridine-6-carboxylate → NH3 + 2-amino-4-oxo-4,7-dihydro-3H-pyrrolo[2,3-d]pyrimidine-5-carboxylate  (cytosol)
   Genes: bin39_SPAdes_re-assembly_contigs.fa_assembly.RAST.CDS.1792_mRNA and bin39_SPAdes_re-assembly_contigs.fa_assembly.RAST.CDS.1792

Genes: bin39_SPAdes_re-assembly_contigs.fa_assembly.RAST.CDS.679, bin39_SPAdes_re-assembly_contigs.fa_assembly.RAST.CDS.679_mRNA, bin39_SPAdes_re-assembly_contigs.fa_assembly.RAST.CDS.1573, bin39_SPAdes_re-assembly_contigs.fa_assembly.RAST.CDS.1090_mRNA, bin39_SPAdes_re-assembly_contigs.fa_assembly.RAST.CDS.1090, bin39_SPAdes_re-assembly_contigs.fa_assembly.RAST.CDS.1096, bin39_SPAdes_re-assembly_contigs.fa_assembly.RAST.CDS.1096_mRNA, bin39_SPAdes_re-assembly_contigs.fa_assembly.RAST.CDS.543, bin39_SPAdes_re-assembly_contigs.fa_assembly.RAST.CDS.1280, bin39_SPAdes_re-assembly_contigs.fa_assembly.RAST.CDS.1792_mRNA, bin39_SPAdes_re-assembly_contigs.fa_assembly.RAST.CDS.1792

Subsystem: Folate biosynthesis